Path2Models BMID000000141530: Chlorocyclohexane and chlorobenzene degradation
Organism: Arthrobacter chlorophenolicus (strain A6 / ATCC 700700 / DSM 12829 / JCM 12360)
13 reactions and 12 genes.
The model assigns no subsystems; reactions are grouped by the KEGG pathway of their KEGG reaction, so a group may be only a fragment of its pathway. Arrows are two-way because the pipeline did not curate directions.

1. 4-carboxymethylenebut-2-en-4-olide lactonohydrolase, EC 3.1.1.45
   H2O + trans-dienelactone ⇌ H(+) + maleylacetate  (intracellular)
   Genes: Achl_1016 or Achl_3068 or MetaCyc_GH1A_1823_MONOMER or MetaCyc_GH1A_3125_MONOMER or MetaCyc_GH1A_1035_MONOMER

2. Benzene-1,2,4-triol:oxygen 1,2-oxidoreductase (decyclizing), EC 1.13.11.37
   2 H(+) + maleylacetate ⇌ dioxygen + benzene-1,2,4-triol  (intracellular)
   Genes: Achl_4566 or Achl_4569

3. Resorcinol,NADPH:oxogen oxidoreductase (2-hydroxylating), EC 1.14.13.7
   H2O + NADP(+) + benzene-1,2,4-triol ⇌ H(+) + dioxygen + resorcinol + NADPH  (intracellular)
   Genes: Achl_3607

4. benzene,NADH:oxygene 1,2-oxidoreductase, EC 1.14.12.3
   H(+) + NADH(2-) + benzene + dioxygen ⇌ cis-1,2-dihydrobenzene-1,2-diol + NAD(+)  (intracellular)
   Genes: Achl_1847

5. 2,4-dichlorophenol,NADPH:oxygen oxidoreductase(6-hydroxylating), EC 1.14.13.20
   H2O + 3,5-dichlorocatechol + NADP(+) ⇌ H(+) + 2,4-dichlorophenol + dioxygen + NADPH  (intracellular)
   Genes: Achl_4564

6. 4-chlorophenol,NADPH:oxygen oxidoreductase (6-hydroxylating), EC 1.14.13.-, 1.14.13.20
   H2O + 4-chlorocatechol + NADP(+) ⇌ H(+) + dioxygen + 4-chlorophenol + NADPH  (intracellular)
   Genes: Achl_4564

7. R05406, EC 1.13.11.2
   H(+) + 5-Chloro-2-hydroxymuconic semialdehyde ⇌ 4-chlorocatechol + dioxygen  (intracellular)
   Genes: Achl_3544

8. 4-Carboxymethylenebut-2-en-4-olide lactonohydrolase, EC 3.1.1.45
   H2O + 4-carboxylatomethylenebut-2-en-4-olide ⇌ H(+) + maleylacetate  (intracellular)
   Genes: Achl_1016 or Achl_3068 or MetaCyc_GH1A_1823_MONOMER or MetaCyc_GH1A_3125_MONOMER or MetaCyc_GH1A_1035_MONOMER

9. 4-carboxymethylenebut-2-en-4-olide lactonohydrolase, EC 3.1.1.45
   H2O + 2,5-dichloro-trans-dienelactone ⇌ H(+) + 2,5-dichloro-4-oxohex-2-enedioate(2-)  (intracellular)
   Genes: Achl_1016 or Achl_3068

10. R05511, EC 3.1.1.45
   H2O + cis-2-chloro-4-carboxylatomethylenebut-2-en-1,4-olide ⇌ H(+) + 2-chloromaleylacetate  (intracellular)
   Genes: Achl_1016 or Achl_3068

11. Protoanemonin lactonohydrolase, EC 3.1.1.45
   H2O + protoanemonin ⇌ H(+) + cis-Acetylacrylate  (intracellular)
   Genes: Achl_1016 or Achl_3068

12. 2,3,5-trichlorodienelactone lactonohydrolase, EC 3.1.1.45
   H2O + 2,3,5-Trichlorodienelactone ⇌ H(+) + 2,3,5-trichloromaleylacetic acid  (intracellular)
   Genes: Achl_1016 or Achl_3068

13. Chloroacetic acid halidohydrolase, EC 3.8.1.10, 3.8.1.2, 3.8.1.3, 3.8.1.9
   H(+) + glycolate + Cl(-) ⇌ chloroacetate + H2O  (intracellular)
   Genes: MetaCyc_GH1A_1858_MONOMER